TRUNC_050 (petemeng/metagenomics-best-practices): gluconeogenesis I
Organism: an organism or community that the file does not name
10 reactions and 5 genes.

1. (S)-malate:NAD+ oxidoreductase (rxn00248_c0), EC 1.1.1.37
   NAD + L-Malate <-> H+ + NADH + Oxaloacetate  (cytosol)
   Genes: TRUNC_050__k141_49171_18
   KEGG R00342; MetaNetX MNXR101439

2. 2-phospho-D-glycerate hydro-lyase (phosphoenolpyruvate-forming) (rxn00459_c0), EC 4.2.1.11
   2-Phospho-D-glycerate <-> H2O + Phosphoenolpyruvate  (cytosol)
   Genes: TRUNC_050__k141_16170_6
   KEGG R00658; MetaNetX MNXR97932

3. D-fructose-1,6-bisphosphate D-glyceraldehyde-3-phosphate-lyase (glycerone-phosphate-forming) (rxn00786_c0), EC 4.1.2.13
   D-fructose-1,6-bisphosphate <-> Glycerone-phosphate + Glyceraldehyde3-phosphate  (cytosol)
   Genes: TRUNC_050__k141_55353_16
   KEGG R01068; MetaNetX MNXR99459

4. Sedoheptulose 1,7-bisphosphate D-glyceraldehyde-3-phosphate-lyase (rxn01334_c0), EC 4.1.2.13
   Sedoheptulose 1,7-bisphosphate <-> Glycerone-phosphate + D-Erythrose4-phosphate  (cytosol)
   Genes: TRUNC_050__k141_55353_16
   KEGG R01829; MetaNetX MNXR99461

5. D-Fructose 1-phosphate D-glyceraldehyde-3-phosphate-lyase (rxn01870_c0), EC 4.1.2.13
   D-fructose-1-phosphate <-> Glycerone-phosphate + D-Glyceraldehyde  (cytosol)
   Genes: TRUNC_050__k141_55353_16
   KEGG R02568; MetaNetX MNXR99460

6. beta-D-fructose-1,6-bisphosphate D-glyceraldehyde-3-phosphate-lyase (glycerone-phosphate-forming) (rxn15116_c0), EC 4.1.2.13
   1,6-di-O-phosphonato-beta-D-fructofuranose <-> Glycerone-phosphate + Glyceraldehyde3-phosphate  (cytosol)
   Genes: TRUNC_050__k141_55353_16

7. D-Glyceraldehyde-3-phosphate:NAD+ oxidoreductase(phosphorylating) (rxn00781_c0), EC 1.2.1.12
   Phosphate + NAD + Glyceraldehyde3-phosphate <-> H+ + NADH + 1,3-Bisphospho-D-glycerate  (cytosol)
   Genes: TRUNC_050__k141_55353_13
   KEGG R01061; MetaNetX MNXR100040

8. ATP:3-phospho-D-glycerate 1-phosphotransferase (rxn01100_c0), EC 2.7.2.3
   ATP + 3-Phosphoglycerate <-> ADP + 1,3-Bisphospho-D-glycerate  (cytosol)
   Genes: TRUNC_050__k141_55353_14
   KEGG R01512; MetaNetX MNXR102538

9. 3-(3,5-Diiodo-4-hydroxyphenyl)lactate:NAD+ oxidoreductase (rxn02459_c0), EC 1.1.1.37
   NAD + 3-(3,5-Diiodo-4-hydroxyphenyl)lactate <-> H+ + NADH + 3,5-Diiodo-4-hydroxyphenylpyruvate  (cytosol)
   Genes: TRUNC_050__k141_49171_18
   KEGG R03431; MetaNetX MNXR108165

10. 3-Phospho-D-erythronate hydro-lyase (rxn02936_c0), EC 4.2.1.11
   3-Phospho-D-erythronate <-> H2O + Phosphoenol-4-deoxy-3-tetrulosonate  (cytosol)
   Genes: TRUNC_050__k141_16170_6
   KEGG R04206; MetaNetX MNXR108733

Genes: TRUNC_050__k141_49171_18, TRUNC_050__k141_16170_6, TRUNC_050__k141_55353_13, TRUNC_050__k141_55353_16, TRUNC_050__k141_55353_14